Terpenoid backbone biosynthesis in Campylobacter coli JV20
Subsystem of AGORA2 Campylobacter coli JV20, a genome-scale metabolic model of Campylobacter coli JV20, version 2.01. It holds 10 reactions and 6 genes.

reaction | equation | compartment | EC | gene rule | PMID
1-deoxy-D-xylulose 5-phosphate synthase | Glyceraldehyde 3-phosphate + H+ + Pyruvate => CO2 + 1-deoxy-D-xylulose 5-phosphate | cytosol | 4.1.3.37 | 864566.3.peg.1249 | -
1-deoxy-D-xylulose reductoisomerase, reversible | 1-deoxy-D-xylulose 5-phosphate + H+ + NADPH <=> 2-C-methyl-D-erythritol 4-phosphate + NADP+ | cytosol | 1.1.1.267 | 864566.3.peg.1711 | -
2-C-methyl-D-erythritol 4-phosphate cytidylyltransferase | 2-C-methyl-D-erythritol 4-phosphate + CTP + H+ => 4-(cytidine 5-diphospho)-2-C-methyl-D-erythritol + Diphosphate | cytosol | 2.7.7.60 | 864566.3.peg.779 | -
4-(cytidine 5-diphospho)-2-C-methyl-D-erythritol kinase | 4-(cytidine 5-diphospho)-2-C-methyl-D-erythritol + ATP => 2-phospho-4-(cytidine 5-diphospho)-2-C-methyl-D-erythritol + ADP + H+ | cytosol | 2.7.1.148 | 864566.3.peg.229 | -
2-C-methyl-D-erythritol 2,4-cyclodiphosphate synthase | 2-phospho-4-(cytidine 5-diphospho)-2-C-methyl-D-erythritol => 2-C-methyl-D-erythritol 2,4-cyclodiphosphate + CMP | cytosol | 4.6.1.12 | 864566.3.peg.779 | -
2C-methyl-D-erythritol 2,4 cyclodiphosphate dehydratase | 2-C-methyl-D-erythritol 2,4-cyclodiphosphate + NADH => 1-hydroxy-2-methyl-2-(E)-butenyl 4-diphosphate + H2O + NAD+ | cytosol | 1.17.7.1 | 864566.3.peg.1581 | -
1-hydroxy-2-methyl-2-(E)-butenyl 4-diphosphate reductase (dmpp) | 1-hydroxy-2-methyl-2-(E)-butenyl 4-diphosphate + H+ + NADH => Dimethylallyl diphosphate + H2O + NAD+ | cytosol | 1.17.1.2 | 864566.3.peg.420 | -
4-hydroxy-3-methylbut-2-enyl diphosphate reductase (NADP), reversible | 1-hydroxy-2-methyl-2-(E)-butenyl 4-diphosphate + H+ + NADPH <=> Dimethylallyl diphosphate + H2O + NADP+ | cytosol | 1.17.1.2 | 864566.3.peg.420 | -
1-hydroxy-2-methyl-2-(E)-butenyl 4-diphosphate reductase (ipdp) | 1-hydroxy-2-methyl-2-(E)-butenyl 4-diphosphate + H+ + NADH => H2O + Isopentenyl diphosphate + NAD+ | cytosol | 1.17.1.2 | 864566.3.peg.420 | -
isopentenyl-diphosphateNAD(P)+ oxidoreductase | 1-hydroxy-2-methyl-2-(E)-butenyl 4-diphosphate + H+ + NADPH => H2O + Isopentenyl diphosphate + NADP+ | cytosol | 1.17.1.2 | 864566.3.peg.420 | -